Path2Models BMID000000142372: Biosynthesis of siderophore group nonribosomal peptides
Organism: Staphylococcus aureus 08BA02176
1 reaction and 1 gene.
The model assigns no subsystems; reactions are grouped by the KEGG pathway of their KEGG reaction, so a group may be only a fragment of its pathway. Arrows are two-way because the pipeline did not curate directions.

1. chorismate hydroxymutase (MNXR3070_i), EC 5.4.4.2, 5.4.99.6
   chorismate(2-) <-> isochorismate(2-)  (intracellular)
   Genes: C248_1067
   KEGG R01717